backUp (SysBioChalmers/LiverCellMetabolismSimulation): Leukotriene metabolism
Organism: Homo sapiens
170 reactions and 213 genes.

reaction | equation | compartment | EC | gene rule | PMID
Gamma-Glutamyltransferase | leukotriene C4 → 5-L-gamma-glutamyl + LTD4 | compartment s | 2.3.2.2 | GGT5 or GGT1 or GGT7 or GGT6 or GGT3P | -
Membrane Dipeptidase | H2O + LTD4 → glycine + leukotriene E4 | compartment s | 3.4.13.19 | DPEP1 or DPEP3 or DPEP2 | -
HMR_1088 | CoA + N-acetyl-LTE4 ⇌ acetyl-CoA + leukotriene E4 | cytosol | 2.3.1.- | ZDHHC6 or HHAT or LPCAT2 or NAT14 or SH3GLB1 or ZDHHC8 or PNPLA3 or NAA10 or PORCN or ZDHHC15 or PLA2G15 or ZDHHC2 or YKT6 or NAT9 or NAA40 or LPCAT3 or NAA50 or NAA60 or LPGAT1 or MBOAT7 or PLAAT2 or NAT10 or ZDHHC4 or ESCO1 or MBOAT2 or NAT8 or LIPT1 or LPCAT1 or ZDHHC7 or ZDHHC5 or ZDHHC1 or ZDHHC12 or ZDHHC3 or ZDHHC19 or NAT16 or ZDHHC16 or ESCO2 or MBOAT1 or LCLAT1 or NAA20 or ZDHHC24 or ZDHHC14 or ZDHHC21 or LPCAT4 or ZDHHC13 or ZDHHC22 or MBOAT4 or ZDHHC20 or DGAT2L6 or ZDHHC23 or SATL1 or ZDHHC17 or ZDHHC9 or ZDHHC11 or GLYATL3 or ZDHHC18 or DGAT2L7P or ZDHHC11B or NAA80 or NAT8B | -
HMR_1087 | leukotriene E4 → 11-trans-LTE4 | cytosol | - | - | -
HMR_1091 | CoA + N-acetyl-LTE4 ⇌ acetyl-CoA + leukotriene E4 | nucleus | 2.3.1.- | ZDHHC6 or HHAT or LPCAT2 or NAT14 or SH3GLB1 or ZDHHC8 or PNPLA3 or NAA10 or PORCN or ZDHHC15 or PLA2G15 or ZDHHC2 or YKT6 or NAT9 or NAA40 or LPCAT3 or NAA50 or NAA60 or LPGAT1 or MBOAT7 or PLAAT2 or NAT10 or ZDHHC4 or ESCO1 or MBOAT2 or NAT8 or LIPT1 or LPCAT1 or ZDHHC7 or ZDHHC5 or ZDHHC1 or ZDHHC12 or ZDHHC3 or ZDHHC19 or NAT16 or ZDHHC16 or ESCO2 or MBOAT1 or LCLAT1 or NAA20 or ZDHHC24 or ZDHHC14 or ZDHHC21 or LPCAT4 or ZDHHC13 or ZDHHC22 or MBOAT4 or ZDHHC20 or DGAT2L6 or ZDHHC23 or SATL1 or ZDHHC17 or ZDHHC9 or ZDHHC11 or GLYATL3 or ZDHHC18 or DGAT2L7P or ZDHHC11B or NAA80 or NAT8B | -
HMR_1093 | 5,6-epoxytetraene + H2O + NADP+ ⇌ H+ + leukotriene A4 + NADPH + O2 | cytosol | 1.13.11.31, 1.13.11.34 | ALOX5 or ALOX12 | -
HMR_1080 | H2O + leukotriene A4 → leukotriene B4 | cytosol | 3.3.2.6, 3.4.11.6 | LTA4H or RNPEP | -
HMR_1100 | leukotriene B4 + NAD+ → 12-keto-LTB4 + H+ + NADH | cytosol | 1.1.1.184 | DHRS4 or CBR1 or CBR3 | -
HMR_1107 | 12-keto-LTB4 + H+ + NADPH + O2 → 12-oxo-20-hydroxy-LTB4 + H2O + NADP+ | cytosol | 1.14.13.30 | CYP4F11 or CYP4F22 or CYP4F2 or CYP4F8 or CYP4F3 | -
HMR_1109 | 12-oxo-20-hydroxy-LTB4 + H+ + NADPH + O2 → 12-oxo-20-dihydroxy-LTB4 + H2O + NADP+ | cytosol | 1.14.13.30 | CYP4F11 or CYP4F22 or CYP4F2 or CYP4F8 or CYP4F3 | -
HMR_1111 | 12-oxo-20-dihydroxy-LTB4 + H+ + NADPH + O2 → 12-oxo-20-trihydroxy-LTB4 + H2O + NADP+ | cytosol | 1.14.13.30 | CYP4F11 or CYP4F22 or CYP4F2 or CYP4F8 or CYP4F3 | -
HMR_1114 | 12-oxo-20-carboxy-LTB4 + H2O ⇌ 12-oxo-20-trihydroxy-LTB4 | cytosol | - | - | -
HMR_1113 | 12,20-dioxo-LTB4 + H2O ⇌ 12-oxo-20-dihydroxy-LTB4 | cytosol | - | - | -
HMR_1119 | 12-keto-LTB4 + GSH ⇌ 12-oxo-c-LTB3 | cytosol | 2.5.1.18 | MGST1 or GSTO2 or GSTP1 or MGST2 or GSTT2 or GSTZ1 or GSTT2B or GSTM1 or GSTM5 or GSTM3 or MGST3 or PTGES or GSTO1 or HPGDS or GSTM4 or GSTA4 or GSTA3 or GSTA5 or ENSG00000184674 or GSTK1 or GSTM2 or GSTA1 or GSTA2 | -
HMR_1123 | 10,11-dihydro-12R-hydroxy-LTC4 + NADP+ ⇌ 12-oxo-c-LTB3 + H+ + NADPH | cytosol | 1.1.1.184 | DHRS4 or CBR1 or CBR3 | -
HMR_1228 | 12-keto-LTB4 + H+ + NADH → 10,11-dihydro-12-oxo-LTB4 + NAD+ | cytosol | 1.3.1.- | PTGR1 or HSD17B12 or TECRL | -
HMR_1231 | 10,11-dihydro-12-oxo-LTB4 + H+ + NADPH → 10,11-dihydro-LTB4 + NADP+ | cytosol | 1.1.1.184 | DHRS4 or CBR1 or CBR3 | -
HMR_1234 | 10,11-dihydro-LTB4 + H+ + NADPH + O2 → 20-OH-10,11-dihydro-LTB4 + H2O + NADP+ | cytosol | 1.14.13.30 | CYP4F11 or CYP4F22 or CYP4F2 or CYP4F8 or CYP4F3 | -
HMR_1236 | 20-OH-10,11-dihydro-LTB4 + H+ + NADPH + O2 → 10,11-dihydro-20-dihydroxy-LTB4 + H2O + NADP+ | cytosol | 1.14.13.30 | CYP4F11 or CYP4F22 or CYP4F2 or CYP4F8 or CYP4F3 | -
HMR_1238 | 10,11-dihydro-20-dihydroxy-LTB4 + H+ + NADPH + O2 → 10,11-dihydro-20-trihydroxy-LTB4 + H2O + NADP+ | cytosol | 1.14.13.30 | CYP4F11 or CYP4F22 or CYP4F2 or CYP4F8 or CYP4F3 | -
HMR_1241 | 10,11-dihydro-20-trihydroxy-LTB4 ⇌ 20-COOH-10,11-dihydro-LTB4 + H2O | cytosol | - | - | -
HMR_1244 | 20-COOH-10,11-dihydro-LTB4 + NADP+ → 20-COOH-LTB4 + H+ + NADPH | cytosol | 1.1.1.184 | DHRS4 or CBR1 or CBR3 | -
HMR_1132 | 20-COOH-LTB4 + H+ + NADH ⇌ 20-oxo-LTB4 + H2O + NAD+ | cytosol | 1.2.1.3 | ALDH3A2 or ALDH2 or ALDH1B1 or ALDH9A1 or ALDH7A1 | -
Alcohol Dehydrogenase | 20-OH-LTB4 + NAD+ ⇌ 20-oxo-LTB4 + H+ + NADH | cytosol | 1.1.1.1 | ADHFE1 or ADH6 or ADH1A or ADH7 or ADH1B or ADH5 or ADH4 or ADH1C | -
HMR_1248 | 20-COOH-LTB4 + ATP + CoA ⇌ 20-CoA-20-oxo-LTB4 + AMP + PPi | cytosol | 6.2.1.3 | ACSL4 or ACSBG1 or ACSL3 or ACSBG2 or SLC27A2 or ACSL1 or ACSL6 or ACSL5 | -
HMR_1263 | 10,11-dihydro-LTB4-CoA + AMP + PPi ⇌ 10,11-dihydro-LTB4 + ATP + CoA | cytosol | 6.2.1.3 | ACSL4 or ACSBG1 or ACSL3 or ACSBG2 or SLC27A2 or ACSL1 or ACSL6 or ACSL5 | -
HMR_1285 | 10,11-dihydro-12-epi-LTB4 ⇌ 10,11-dihydro-LTB4 | cytosol | - | - | -
Carbonyl Reductase (NADPH) | 10,11-dihydro-12-epi-LTB4 + NADP+ ⇌ 10,11-dihydro-12-oxo-LTB4 + H+ + NADPH | cytosol | 1.1.1.184 | DHRS4 or CBR1 or CBR3 | -
Leukotriene-B4 20-Monooxygenase | H+ + leukotriene B4 + NADPH + O2 → 20-OH-LTB4 + H2O + NADP+ | cytosol | 1.14.13.30 | CYP4F11 or CYP4F22 or CYP4F2 or CYP4F8 or CYP4F3 | -
HMR_1137 | 20-OH-LTB4 + H+ + NADPH + O2 → 20-dihydroxy-LTB4 + H2O + NADP+ | cytosol | 1.14.13.30 | CYP4F11 or CYP4F22 or CYP4F2 or CYP4F8 or CYP4F3 | -
HMR_1139 | 20-dihydroxy-LTB4 + H+ + NADPH + O2 → 20-trihydroxy-LTB4 + H2O + NADP+ | cytosol | 1.14.13.30 | CYP4F11 or CYP4F22 or CYP4F2 or CYP4F8 or CYP4F3 | -
Leukotriene-C4 Synthase | GSH + leukotriene A4 → leukotriene C4 | cytosol | 4.4.1.20 | LTC4S | -
HMR_4796 | H2O + leukotriene C4 → glutamate + LTD4 | cytosol | 2.3.2.2 | GGT5 or GGT1 or GGTLC2 or GGT7 or ENSG00000133475 or GGT6 or ENSG00000183038 | -
HMR_1092 | 2 H+ + leukotriene A4 → 12-epi-LTB4 | cytosol | - | - | -
HMR_1096 | H+ + leukotriene A4 + NADPH + O2 → 5,6-epoxytetraene + H2O + NADP+ | nucleus | 1.13.11.31, 1.13.11.34 | ALOX5 or ALOX12 | -
HMR_1098 | 13,14-dihydro-15-oxo-lipoxin A4 + NADP+ ⇌ 15-oxo-lipoxin A4 + H+ + NADPH | cytosol | 1.1.1.- | HSD17B14 or HSD3B7 or DHRS2 or HTATIP2 or ENSG00000112474 or RDH10 or MDH1B or RDH12 or CBR4 or CTBP1 or RDH13 or BDH2 or HSD11B1L or SDR9C7 or SDR16C5 or HSD11B2 or SDR42E2 or SDR42E1 or WWOX or AKR1C1 or ENSG00000196326 or ADH5 or AKR1B10 or HSD17B11 or AKR1C4 or HSD17B8 or ENSG00000225312 or AKR1B15 or ENSG00000228357 or ENSG00000228712 or ENSG00000232357 or RDH14 | -
HMR_1097 | 15-oxo-lipoxin A4 + H+ + NADH ⇌ lipoxin A4 + NAD+ | cytosol | 1.1.1.141 | HPGD | -
HMR_1099 | 13,14-dihydro-15-oxo-lipoxin A4 + H+ + NADPH ⇌ 13,14-dihydro-lipoxin A4 + NADP+ | cytosol | 1.1.1.141 | HPGD | -
HMR_1101 | leukotriene B4 + NAD+ → 12-keto-LTB4 + H+ + NADH | mitochondrion | 1.1.1.184 | DHRS4 or CBR1 or CBR3 | -
HMR_1120 | 12-keto-LTB4 + GSH ⇌ 12-oxo-c-LTB3 | mitochondrion | 2.5.1.18 | MGST1 or GSTO2 or GSTP1 or MGST2 or GSTT2 or GSTZ1 or GSTT2B or GSTM1 or GSTM5 or GSTM3 or MGST3 or PTGES or GSTO1 or HPGDS or GSTM4 or GSTA4 or GSTA3 or GSTA5 or ENSG00000184674 or GSTK1 or GSTM2 or GSTA1 or GSTA2 | -
HMR_1124 | 10,11-dihydro-12R-hydroxy-LTC4 + NADP+ ⇌ 12-oxo-c-LTB3 + H+ + NADPH | mitochondrion | 1.1.1.184 | DHRS4 or CBR1 or CBR3 | -
HMR_1229 | 12-keto-LTB4 + H+ + NADH → 10,11-dihydro-12-oxo-LTB4 + NAD+ | mitochondrion | 1.3.1.- | PTGR1 or HSD17B12 or TECRL | -
HMR_1232 | 10,11-dihydro-12-oxo-LTB4 + H+ + NADPH → 10,11-dihydro-LTB4 + NADP+ | mitochondrion | 1.1.1.184 | DHRS4 or CBR1 or CBR3 | -
HMR_1264 | 10,11-dihydro-LTB4-CoA + AMP + PPi ⇌ 10,11-dihydro-LTB4 + ATP + CoA | mitochondrion | 6.2.1.3 | ACSL4 or ACSBG1 or ACSL3 or ACSBG2 or SLC27A2 or ACSL1 or ACSL6 or ACSL5 | -
HMR_1281 | 10,11-dihydro-12-epi-LTB4 + NADP+ ⇌ 10,11-dihydro-12-oxo-LTB4 + H+ + NADPH | mitochondrion | 1.1.1.184 | DHRS4 or CBR1 or CBR3 | -
Carbonyl Reductase (NADPH) | leukotriene B4 + NADP+ → 12-keto-LTB4 + H+ + NADPH | mitochondrion | 1.1.1.184 | DHRS4 or CBR1 or CBR3 | -
HMR_1103 | leukotriene B4 + NAD+ → 12-keto-LTB4 + H+ + NADH | endoplasmic reticulum | 1.1.1.184 | DHRS4 or CBR1 or CBR3 | -
HMR_1108 | 12-keto-LTB4 + H+ + NADPH + O2 → 12-oxo-20-hydroxy-LTB4 + H2O + NADP+ | endoplasmic reticulum | 1.14.13.30 | CYP4F11 or CYP4F22 or CYP4F2 or CYP4F8 or CYP4F3 | -
HMR_1110 | 12-oxo-20-hydroxy-LTB4 + H+ + NADPH + O2 → 12-oxo-20-dihydroxy-LTB4 + H2O + NADP+ | endoplasmic reticulum | 1.14.13.30 | CYP4F11 or CYP4F22 or CYP4F2 or CYP4F8 or CYP4F3 | -
HMR_1112 | 12-oxo-20-dihydroxy-LTB4 + H+ + NADPH + O2 → 12-oxo-20-trihydroxy-LTB4 + H2O + NADP+ | endoplasmic reticulum | 1.14.13.30 | CYP4F11 or CYP4F22 or CYP4F2 or CYP4F8 or CYP4F3 | -
HMR_1115 | 12-oxo-20-carboxy-LTB4 + H2O ⇌ 12-oxo-20-trihydroxy-LTB4 | endoplasmic reticulum | - | - | -
HMR_1121 | 12-keto-LTB4 + GSH ⇌ 12-oxo-c-LTB3 | endoplasmic reticulum | 2.5.1.18 | MGST1 or GSTO2 or GSTP1 or MGST2 or GSTT2 or GSTZ1 or GSTT2B or GSTM1 or GSTM5 or GSTM3 or MGST3 or PTGES or GSTO1 or HPGDS or GSTM4 or GSTA4 or GSTA3 or GSTA5 or ENSG00000184674 or GSTK1 or GSTM2 or GSTA1 or GSTA2 | -
HMR_1105 | leukotriene B4 + NADP+ → 12-keto-LTB4 + H+ + NADPH | compartment p | 1.1.1.184 | DHRS4 or CBR1 or CBR3 | -
HMR_1122 | 12-keto-LTB4 + GSH ⇌ 12-oxo-c-LTB3 | compartment p | 2.5.1.18 | MGST1 or GSTO2 or GSTP1 or MGST2 or GSTT2 or GSTZ1 or GSTT2B or GSTM1 or GSTM5 or GSTM3 or MGST3 or PTGES or GSTO1 or HPGDS or GSTM4 or GSTA4 or GSTA3 or GSTA5 or ENSG00000184674 or GSTK1 or GSTM2 or GSTA1 or GSTA2 | -
HMR_1125 | 10,11-dihydro-12R-hydroxy-LTC4 + NADP+ ⇌ 12-oxo-c-LTB3 + H+ + NADPH | compartment p | 1.1.1.184 | DHRS4 or CBR1 or CBR3 | -
HMR_1230 | 12-keto-LTB4 + H+ + NADH → 10,11-dihydro-12-oxo-LTB4 + NAD+ | compartment p | 1.3.1.- | PTGR1 or HSD17B12 or TECRL | -
HMR_1233 | 10,11-dihydro-12-oxo-LTB4 + H+ + NADPH → 10,11-dihydro-LTB4 + NADP+ | compartment p | 1.1.1.184 | DHRS4 or CBR1 or CBR3 | -
HMR_1266 | 10,11-dihydro-LTB4-CoA + AMP + PPi ⇌ 10,11-dihydro-LTB4 + ATP + CoA | compartment p | 6.2.1.3 | ACSL4 or ACSBG1 or ACSL3 or ACSBG2 or SLC27A2 or ACSL1 or ACSL6 or ACSL5 | -
HMR_1282 | 10,11-dihydro-12-epi-LTB4 + NADP+ ⇌ 10,11-dihydro-12-oxo-LTB4 + H+ + NADPH | compartment p | 1.1.1.184 | DHRS4 or CBR1 or CBR3 | -
HMR_1106 | leukotriene B4 + NAD+ → 12-keto-LTB4 + H+ + NADH | compartment p | 1.1.1.184 | DHRS4 or CBR1 or CBR3 | -
HMR_1116 | 12-oxo-10,11-dihydro-20-COOH-LTB4 + NADP+ ⇌ 12-oxo-20-carboxy-LTB4 + H+ + NADPH | cytosol | 1.1.1.184 | DHRS4 or CBR1 or CBR3 | -
HMR_1117 | 12-oxo-10,11-dihydro-20-COOH-LTB4 + NADP+ ⇌ 12-oxo-20-carboxy-LTB4 + H+ + NADPH | endoplasmic reticulum | 1.1.1.184 | DHRS4 or CBR1 or CBR3 | -
Leukotriene-B4 20-Monooxygenase | H+ + leukotriene B4 + NADPH + O2 → 20-OH-LTB4 + H2O + NADP+ | mitochondrion | 1.14.13.30 | CYP4F11 or CYP4F22 or CYP4F2 or CYP4F8 or CYP4F3 | -
HMR_1130 | 20-OH-LTB4 + NAD+ ⇌ 20-oxo-LTB4 + H+ + NADH | mitochondrion | 1.1.1.1 | ADHFE1 or ADH6 or ADH1A or ADH7 or ADH1B or ADH5 or ADH4 or ADH1C | -
HMR_1133 | 20-COOH-LTB4 + H+ + NADH ⇌ 20-oxo-LTB4 + H2O + NAD+ | mitochondrion | 1.2.1.3 | ALDH3A2 or ALDH2 or ALDH1B1 or ALDH9A1 or ALDH7A1 | -
HMR_1128 | H+ + leukotriene B4 + NADPH + O2 → 20-OH-LTB4 + H2O + NADP+ | endoplasmic reticulum | 1.14.13.30 | CYP4F11 or CYP4F22 or CYP4F2 or CYP4F8 or CYP4F3 | -
HMR_1131 | 20-OH-LTB4 + NAD+ ⇌ 20-oxo-LTB4 + H+ + NADH | endoplasmic reticulum | 1.1.1.1 | ADHFE1 or ADH6 or ADH1A or ADH7 or ADH1B or ADH5 or ADH4 or ADH1C | -
HMR_1134 | 20-COOH-LTB4 + H+ + NADH ⇌ 20-oxo-LTB4 + H2O + NAD+ | endoplasmic reticulum | 1.2.1.3 | ALDH3A2 or ALDH2 or ALDH1B1 or ALDH9A1 or ALDH7A1 | -
HMR_1136 | 20-dihydroxy-LTB4 ⇌ 20-oxo-LTB4 + H2O | endoplasmic reticulum | - | - | -
HMR_1138 | 20-OH-LTB4 + H+ + NADPH + O2 → 20-dihydroxy-LTB4 + H2O + NADP+ | endoplasmic reticulum | 1.14.13.30 | CYP4F11 or CYP4F22 or CYP4F2 or CYP4F8 or CYP4F3 | -
HMR_1140 | 20-dihydroxy-LTB4 + H+ + NADPH + O2 → 20-trihydroxy-LTB4 + H2O + NADP+ | endoplasmic reticulum | 1.14.13.30 | CYP4F11 or CYP4F22 or CYP4F2 or CYP4F8 or CYP4F3 | -
HMR_1142 | 20-COOH-LTB4 + H2O ⇌ 20-trihydroxy-LTB4 | endoplasmic reticulum | - | - | -
HMR_1146 | 5-oxo-6-trans-LTB4 + H+ + NADPH ⇌ 6-trans-LTB4 + NADP+ | cytosol | 1.1.1.184 | DHRS4 or CBR1 or CBR3 | -
HMR_1147 | 5-oxo-6-trans-LTB4 + H+ + NADPH ⇌ 6-trans-LTB4 + NADP+ | mitochondrion | 1.1.1.184 | DHRS4 or CBR1 or CBR3 | -
HMR_1148 | 5-oxo-6-trans-LTB4 + H+ + NADPH ⇌ 6-trans-LTB4 + NADP+ | compartment p | 1.1.1.184 | DHRS4 or CBR1 or CBR3 | -
HMR_1149 | 5-oxo-6-trans-LTB4 + H+ + NADPH ⇌ 6,7-dihydro-5-oxo-LTB4 + NADP+ | cytosol | - | CYP3A43 or CYP2D6 or CYP3A5 or CYP2C18 or CYP2E1 or CYP2J2 or CYP19A1 or CYP1B1 or CYP2C9 or CYP2C8 or CYP1A1 or CYP1A2 or CYP4B1 or CYP2U1 or CYP3A4 or CYP3A7 or CYP2S1 or CYP4F11 or CYP4Z1 or CYP4F12 or CYP4X1 or CYP4F8 or CYP2B6 or CYP2F1 or CYP2A13 or CYP2A7 or CYP2A6 | -
HMR_1153 | 6,7-dihydro-5-oxo-LTB4 + H+ + NADPH ⇌ 6,7-dihydro-LTB4 + NADP+ | cytosol | 1.14.14.1 | CYP3A4 [CYP3A] or CYP3A43 or CYP2D6 or CYP3A5 or CYP2C18 or CYP2E1 or CYP2J2 or CYP19A1 or CYP1B1 or CYP2C9 or CYP2C8 or CYP1A1 or CYP1A2 or CYP4B1 or CYP2U1 or CYP3A4 or CYP3A7 or CYP2C19 or CYP2S1 or CYP4F11 or CYP4Z1 or CYP4F12 or CYP4X1 or CYP4F8 or CYP2B6 or CYP2F1 or CYP2A13 or CYP2A7 or CYP2A6 | -
HMR_1157 | 5-oxo-12(R)-hydroxy-eicosa-(8E,10E,14Z)-trienoyl-CoA + AMP + PPi ⇌ 6,7-dihydro-5-oxo-LTB4 + ATP + CoA | cytosol | 6.2.1.3 | ACSL4 or ACSBG1 or ACSL3 or ACSBG2 or SLC27A2 or ACSL1 or ACSL6 or ACSL5 | -
HMR_1150 | 5-oxo-6-trans-LTB4 + H+ + NADPH ⇌ 6,7-dihydro-5-oxo-LTB4 + NADP+ | mitochondrion | - | CYP3A43 or CYP2D6 or CYP3A5 or CYP2C18 or CYP2E1 or CYP2J2 or CYP19A1 or CYP1B1 or CYP2C9 or CYP2C8 or CYP1A1 or CYP1A2 or CYP4B1 or CYP2U1 or CYP3A4 or CYP3A7 or CYP2S1 or CYP4F11 or CYP4Z1 or CYP4F12 or CYP4X1 or CYP4F8 or CYP2B6 or CYP2F1 or CYP2A13 or CYP2A7 or CYP2A6 | -
HMR_1154 | 6,7-dihydro-5-oxo-LTB4 + H+ + NADPH ⇌ 6,7-dihydro-LTB4 + NADP+ | mitochondrion | 1.14.14.1 | CYP3A4 [CYP3A] or CYP3A43 or CYP2D6 or CYP3A5 or CYP2C18 or CYP2E1 or CYP2J2 or CYP19A1 or CYP1B1 or CYP2C9 or CYP2C8 or CYP1A1 or CYP1A2 or CYP4B1 or CYP2U1 or CYP3A4 or CYP3A7 or CYP2C19 or CYP2S1 or CYP4F11 or CYP4Z1 or CYP4F12 or CYP4X1 or CYP4F8 or CYP2B6 or CYP2F1 or CYP2A13 or CYP2A7 or CYP2A6 | -
HMR_1158 | 5-oxo-12(R)-hydroxy-eicosa-(8E,10E,14Z)-trienoyl-CoA + AMP + PPi ⇌ 6,7-dihydro-5-oxo-LTB4 + ATP + CoA | mitochondrion | 6.2.1.3 | ACSL4 or ACSBG1 or ACSL3 or ACSBG2 or SLC27A2 or ACSL1 or ACSL6 or ACSL5 | -
HMR_1151 | 5-oxo-6-trans-LTB4 + H+ + NADPH ⇌ 6,7-dihydro-5-oxo-LTB4 + NADP+ | endoplasmic reticulum | - | CYP3A43 or CYP2D6 or CYP3A5 or CYP2C18 or CYP2E1 or CYP2J2 or CYP19A1 or CYP1B1 or CYP2C9 or CYP2C8 or CYP1A1 or CYP1A2 or CYP4B1 or CYP2U1 or CYP3A4 or CYP3A7 or CYP2S1 or CYP4F11 or CYP4Z1 or CYP4F12 or CYP4X1 or CYP4F8 or CYP2B6 or CYP2F1 or CYP2A13 or CYP2A7 or CYP2A6 | -
HMR_1155 | 6,7-dihydro-5-oxo-LTB4 + H+ + NADPH ⇌ 6,7-dihydro-LTB4 + NADP+ | endoplasmic reticulum | 1.14.14.1 | CYP3A4 [CYP3A] or CYP3A43 or CYP2D6 or CYP3A5 or CYP2C18 or CYP2E1 or CYP2J2 or CYP19A1 or CYP1B1 or CYP2C9 or CYP2C8 or CYP1A1 or CYP1A2 or CYP4B1 or CYP2U1 or CYP3A4 or CYP3A7 or CYP2C19 or CYP2S1 or CYP4F11 or CYP4Z1 or CYP4F12 or CYP4X1 or CYP4F8 or CYP2B6 or CYP2F1 or CYP2A13 or CYP2A7 or CYP2A6 | -
HMR_1159 | 5-oxo-12(R)-hydroxy-eicosa-(8E,10E,14Z)-trienoyl-CoA + AMP + PPi ⇌ 6,7-dihydro-5-oxo-LTB4 + ATP + CoA | endoplasmic reticulum | 6.2.1.3 | ACSL4 or ACSBG1 or ACSL3 or ACSBG2 or SLC27A2 or ACSL1 or ACSL6 or ACSL5 | -
HMR_1152 | 5-oxo-6-trans-LTB4 + H+ + NADPH ⇌ 6,7-dihydro-5-oxo-LTB4 + NADP+ | compartment p | - | CYP3A43 or CYP2D6 or CYP3A5 or CYP2C18 or CYP2E1 or CYP2J2 or CYP19A1 or CYP1B1 or CYP2C9 or CYP2C8 or CYP1A1 or CYP1A2 or CYP4B1 or CYP2U1 or CYP3A4 or CYP3A7 or CYP2S1 or CYP4F11 or CYP4Z1 or CYP4F12 or CYP4X1 or CYP4F8 or CYP2B6 or CYP2F1 or CYP2A13 or CYP2A7 or CYP2A6 | -
HMR_1156 | 6,7-dihydro-5-oxo-LTB4 + H+ + NADPH ⇌ 6,7-dihydro-LTB4 + NADP+ | compartment p | 1.14.14.1 | CYP3A4 [CYP3A] or CYP3A43 or CYP2D6 or CYP3A5 or CYP2C18 or CYP2E1 or CYP2J2 or CYP19A1 or CYP1B1 or CYP2C9 or CYP2C8 or CYP1A1 or CYP1A2 or CYP4B1 or CYP2U1 or CYP3A4 or CYP3A7 or CYP2C19 or CYP2S1 or CYP4F11 or CYP4Z1 or CYP4F12 or CYP4X1 or CYP4F8 or CYP2B6 or CYP2F1 or CYP2A13 or CYP2A7 or CYP2A6 | -
HMR_1160 | 5-oxo-12(R)-hydroxy-eicosa-(8E,10E,14Z)-trienoyl-CoA + AMP + PPi ⇌ 6,7-dihydro-5-oxo-LTB4 + ATP + CoA | compartment p | 6.2.1.3 | ACSL4 or ACSBG1 or ACSL3 or ACSBG2 or SLC27A2 or ACSL1 or ACSL6 or ACSL5 | -
HMR_1161 | 5-oxo-12(R)-hydroxy-eicosa-(8E,10E,14Z)-trienoyl-CoA + O2 → 5-oxo-12(R)-hydroxy-eicosa-(2E,8E,10E,14Z)-tetraenoyl-CoA + H2O2 | mitochondrion | 1.3.3.6 | ACOX3 or ACOX1 | -
HMR_1163 | 5-oxo-12(R)-hydroxy-eicosa-(2E,8E,10E,14Z)-tetraenoyl-CoA + H2O → 3(S),12(R)-dihydroxy-5-oxo-eicosa-(8E,10E,14Z)-trienoyl-CoA | mitochondrion | 4.2.1.17 | HADHA or ECHS1 | -
HMR_1165 | 3(S),12(R)-dihydroxy-5-oxo-eicosa-(8E,10E,14Z)-trienoyl-CoA + NAD+ → 3,5-dioxo-12(R)-hydroxy-eicosa-(8E,10E,14Z)-trienoyl-CoA + H+ + NADH | mitochondrion | 1.1.1.35, 1.1.1.211 | HSD17B10 or HADHA or HADH | -
HMR_1167 | 3,5-dioxo-12(R)-hydroxy-eicosa-(8E,10E,14Z)-trienoyl-CoA + CoA → 3-oxo-10(R)-hydroxy-octadeca-(6E,8E,12Z)-trienoyl-CoA + acetyl-CoA | mitochondrion | 2.3.1.16, 1.1.1.211 | HADHA or HADHB or ACAA2 | -
HMR_1170 | 3-oxo-10(R)-hydroxy-octadeca-(6E,8E,12Z)-trienoyl-CoA + H2O → 3-oxo-10(R)-hydroxy-octadeca-(6E,8E,12Z)-trienoate + CoA | mitochondrion | 3.1.2.2 | ACOT7 or ACOT2 or BAAT or ACOT4 or ACOT1 or ACOT6 or ENSG00000205794 | -
HMR_1162 | 5-oxo-12(R)-hydroxy-eicosa-(8E,10E,14Z)-trienoyl-CoA + O2 → 5-oxo-12(R)-hydroxy-eicosa-(2E,8E,10E,14Z)-tetraenoyl-CoA + H2O2 | compartment p | 1.3.3.6 | ACOX3 or ACOX1 | -
HMR_1164 | 5-oxo-12(R)-hydroxy-eicosa-(2E,8E,10E,14Z)-tetraenoyl-CoA + H2O → 3(S),12(R)-dihydroxy-5-oxo-eicosa-(8E,10E,14Z)-trienoyl-CoA | compartment p | 4.2.1.17 | EHHADH | -
HMR_1166 | 3(S),12(R)-dihydroxy-5-oxo-eicosa-(8E,10E,14Z)-trienoyl-CoA + NAD+ → 3,5-dioxo-12(R)-hydroxy-eicosa-(8E,10E,14Z)-trienoyl-CoA + H+ + NADH | compartment p | 1.1.1.35, 1.1.1.211 | EHHADH or HSD17B4 | -
HMR_1168 | 3,5-dioxo-12(R)-hydroxy-eicosa-(8E,10E,14Z)-trienoyl-CoA + CoA → 3-oxo-10(R)-hydroxy-octadeca-(6E,8E,12Z)-trienoyl-CoA + acetyl-CoA | compartment p | 2.3.1.16 | ACAA1 or MYO5B | -
HMR_1171 | 3-oxo-10(R)-hydroxy-octadeca-(6E,8E,12Z)-trienoyl-CoA + H2O → 3-oxo-10(R)-hydroxy-octadeca-(6E,8E,12Z)-trienoate + CoA | compartment p | 3.1.2.2 | ACOT7 or ACOT2 or BAAT or ACOT4 or ACOT1 or ACOT6 or ENSG00000205794 | -
HMR_1186 | 5-oxo-(6E)-12-epi-LTB4 ⇌ 5-oxo-12-HETE | cytosol | - | - | -
HMR_1190 | 5-oxo-(6E)-12-epi-LTB4 + H+ + NADPH ⇌ 6-trans-12-epi-LTB4 + NADP+ | cytosol | 1.1.1.184 | DHRS4 or CBR1 or CBR3 | -
HMR_1191 | 5-oxo-(6E)-12-epi-LTB4 + H+ + NADPH ⇌ 6-trans-12-epi-LTB4 + NADP+ | mitochondrion | 1.1.1.184 | DHRS4 or CBR1 or CBR3 | -
HMR_1192 | 5-oxo-(6E)-12-epi-LTB4 + H+ + NADPH ⇌ 6-trans-12-epi-LTB4 + NADP+ | compartment p | 1.1.1.184 | DHRS4 or CBR1 or CBR3 | -
HMR_1193 | 5-oxo-(6E)-12-epi-LTB4 + H+ + NADPH ⇌ 6,7-dihydro-5-oxo-12-epi-LTB4 + NADP+ | cytosol | 1.14.14.1 | CYP3A4 [CYP3A] or CYP3A43 or CYP2D6 or CYP3A5 or CYP2C18 or CYP2E1 or CYP2J2 or CYP19A1 or CYP1B1 or CYP2C9 or CYP2C8 or CYP1A1 or CYP1A2 or CYP4B1 or CYP2U1 or CYP3A4 or CYP3A7 or CYP2C19 or CYP2S1 or CYP4F11 or CYP4Z1 or CYP4F12 or CYP4X1 or CYP4F8 or CYP2B6 or CYP2F1 or CYP2A13 or CYP2A7 or CYP2A6 | -
HMR_1197 | 6,7-dihydro-12-epi-LTB4 + NADP+ ⇌ 6,7-dihydro-5-oxo-12-epi-LTB4 + H+ + NADPH | cytosol | - | - | -
HMR_1200 | 5-oxo-12(S)-hydroxy-eicosa-(8E,10E,14Z)-trienoyl-CoA + AMP + PPi ⇌ 6,7-dihydro-5-oxo-12-epi-LTB4 + ATP + CoA | cytosol | 6.2.1.3 | ACSL4 or ACSBG1 or ACSL3 or ACSBG2 or SLC27A2 or ACSL1 or ACSL6 or ACSL5 | -
HMR_1194 | 5-oxo-(6E)-12-epi-LTB4 + H+ + NADPH ⇌ 6,7-dihydro-5-oxo-12-epi-LTB4 + NADP+ | mitochondrion | 1.14.14.1 | CYP3A4 [CYP3A] or CYP3A43 or CYP2D6 or CYP3A5 or CYP2C18 or CYP2E1 or CYP2J2 or CYP19A1 or CYP1B1 or CYP2C9 or CYP2C8 or CYP1A1 or CYP1A2 or CYP4B1 or CYP2U1 or CYP3A4 or CYP3A7 or CYP2C19 or CYP2S1 or CYP4F11 or CYP4Z1 or CYP4F12 or CYP4X1 or CYP4F8 or CYP2B6 or CYP2F1 or CYP2A13 or CYP2A7 or CYP2A6 | -
HMR_1198 | 6,7-dihydro-12-epi-LTB4 + NADP+ ⇌ 6,7-dihydro-5-oxo-12-epi-LTB4 + H+ + NADPH | mitochondrion | - | - | -
HMR_1201 | 5-oxo-12(S)-hydroxy-eicosa-(8E,10E,14Z)-trienoyl-CoA + AMP + PPi ⇌ 6,7-dihydro-5-oxo-12-epi-LTB4 + ATP + CoA | mitochondrion | 6.2.1.3 | ACSL4 or ACSBG1 or ACSL3 or ACSBG2 or SLC27A2 or ACSL1 or ACSL6 or ACSL5 | -
HMR_1195 | 5-oxo-(6E)-12-epi-LTB4 + H+ + NADPH ⇌ 6,7-dihydro-5-oxo-12-epi-LTB4 + NADP+ | endoplasmic reticulum | 1.14.14.1 | CYP3A4 [CYP3A] or CYP3A43 or CYP2D6 or CYP3A5 or CYP2C18 or CYP2E1 or CYP2J2 or CYP19A1 or CYP1B1 or CYP2C9 or CYP2C8 or CYP1A1 or CYP1A2 or CYP4B1 or CYP2U1 or CYP3A4 or CYP3A7 or CYP2C19 or CYP2S1 or CYP4F11 or CYP4Z1 or CYP4F12 or CYP4X1 or CYP4F8 or CYP2B6 or CYP2F1 or CYP2A13 or CYP2A7 or CYP2A6 | -
HMR_1202 | 5-oxo-12(S)-hydroxy-eicosa-(8E,10E,14Z)-trienoyl-CoA + AMP + PPi ⇌ 6,7-dihydro-5-oxo-12-epi-LTB4 + ATP + CoA | endoplasmic reticulum | 6.2.1.3 | ACSL4 or ACSBG1 or ACSL3 or ACSBG2 or SLC27A2 or ACSL1 or ACSL6 or ACSL5 | -
HMR_1196 | 5-oxo-(6E)-12-epi-LTB4 + H+ + NADPH ⇌ 6,7-dihydro-5-oxo-12-epi-LTB4 + NADP+ | compartment p | 1.14.14.1 | CYP3A4 [CYP3A] or CYP3A43 or CYP2D6 or CYP3A5 or CYP2C18 or CYP2E1 or CYP2J2 or CYP19A1 or CYP1B1 or CYP2C9 or CYP2C8 or CYP1A1 or CYP1A2 or CYP4B1 or CYP2U1 or CYP3A4 or CYP3A7 or CYP2C19 or CYP2S1 or CYP4F11 or CYP4Z1 or CYP4F12 or CYP4X1 or CYP4F8 or CYP2B6 or CYP2F1 or CYP2A13 or CYP2A7 or CYP2A6 | -
HMR_1199 | 6,7-dihydro-12-epi-LTB4 + NADP+ ⇌ 6,7-dihydro-5-oxo-12-epi-LTB4 + H+ + NADPH | compartment p | - | - | -
HMR_1203 | 5-oxo-12(S)-hydroxy-eicosa-(8E,10E,14Z)-trienoyl-CoA + AMP + PPi ⇌ 6,7-dihydro-5-oxo-12-epi-LTB4 + ATP + CoA | compartment p | 6.2.1.3 | ACSL4 or ACSBG1 or ACSL3 or ACSBG2 or SLC27A2 or ACSL1 or ACSL6 or ACSL5 | -
HMR_1204 | 5-oxo-12(S)-hydroxy-eicosa-(8E,10E,14Z)-trienoyl-CoA + O2 → 5-oxo-12(S)-hydroxy-eicosa-(2E,8E,10E,14Z)-tetraenoyl-CoA + H2O2 | mitochondrion | 1.3.3.6 | ACOX3 or ACOX1 | -
HMR_1206 | 5-oxo-12(S)-hydroxy-eicosa-(2E,8E,10E,14Z)-tetraenoyl-CoA + H2O → 3(S),12(S)-dihydroxy-5-oxo-eicosa-(8E,10E,14Z)-trienoyl-CoA | mitochondrion | 4.2.1.17 | HADHA or ECHS1 | -
HMR_1208 | 3(S),12(S)-dihydroxy-5-oxo-eicosa-(8E,10E,14Z)-trienoyl-CoA + NAD+ → 3,5-dioxo-12(S)-hydroxy-eicosa-(8E,10E,14Z)-trienoyl-CoA + H+ + NADH | mitochondrion | 1.1.1.35, 1.1.1.211 | HSD17B10 or HADHA or HADH | -
HMR_1210 | 3,5-dioxo-12(S)-hydroxy-eicosa-(8E,10E,14Z)-trienoyl-CoA + CoA → 3-oxo-10(S)-hydroxy-octadeca-(6E,8E,12Z)-trienoyl-CoA + acetyl-CoA | mitochondrion | 2.3.1.16, 1.1.1.211 | HADHA or HADHB or ACAA2 | -
HMR_1212 | 3-oxo-10(S)-hydroxy-octadeca-(6E,8E,12Z)-trienoyl-CoA + H2O → 3-oxo-10(S)-hydroxy-octadeca-(6E,8E,12Z)-trienoate + CoA | mitochondrion | 3.1.2.2 | ACOT7 or ACOT2 or BAAT or ACOT4 or ACOT1 or ACOT6 or ENSG00000205794 | -
HMR_1205 | 5-oxo-12(S)-hydroxy-eicosa-(8E,10E,14Z)-trienoyl-CoA + O2 → 5-oxo-12(S)-hydroxy-eicosa-(2E,8E,10E,14Z)-tetraenoyl-CoA + H2O2 | compartment p | 1.3.3.6 | ACOX3 or ACOX1 | -
HMR_1207 | 5-oxo-12(S)-hydroxy-eicosa-(2E,8E,10E,14Z)-tetraenoyl-CoA + H2O → 3(S),12(S)-dihydroxy-5-oxo-eicosa-(8E,10E,14Z)-trienoyl-CoA | compartment p | 4.2.1.17 | EHHADH | -
HMR_1209 | 3(S),12(S)-dihydroxy-5-oxo-eicosa-(8E,10E,14Z)-trienoyl-CoA + NAD+ → 3,5-dioxo-12(S)-hydroxy-eicosa-(8E,10E,14Z)-trienoyl-CoA + H+ + NADH | compartment p | 1.1.1.35, 1.1.1.211 | EHHADH or HSD17B4 | -
HMR_1211 | 3,5-dioxo-12(S)-hydroxy-eicosa-(8E,10E,14Z)-trienoyl-CoA + CoA → 3-oxo-10(S)-hydroxy-octadeca-(6E,8E,12Z)-trienoyl-CoA + acetyl-CoA | compartment p | 2.3.1.16 | ACAA1 or MYO5B | -
HMR_1213 | 3-oxo-10(S)-hydroxy-octadeca-(6E,8E,12Z)-trienoyl-CoA + H2O → 3-oxo-10(S)-hydroxy-octadeca-(6E,8E,12Z)-trienoate + CoA | compartment p | 3.1.2.2 | ACOT7 or ACOT2 or BAAT or ACOT4 or ACOT1 or ACOT6 or ENSG00000205794 | -
HMR_1245 | 20-COOH-10,11-dihydro-LTB4 + NADP+ → 20-COOH-LTB4 + H+ + NADPH | mitochondrion | 1.1.1.184 | DHRS4 or CBR1 or CBR3 | -
HMR_1247 | 20-COOH-LTB4 + CoA + FAD + H2O + NAD+ → 18-COOH-LTB4 + acetyl-CoA + FADH2 + H+ + NADH | mitochondrion | - | - | -
HMR_1249 | 20-COOH-LTB4 + ATP + CoA ⇌ 20-CoA-20-oxo-LTB4 + AMP + PPi | mitochondrion | 6.2.1.3 | ACSL4 or ACSBG1 or ACSL3 or ACSBG2 or SLC27A2 or ACSL1 or ACSL6 or ACSL5 | -
HMR_1253 | 20-CoA-20-oxo-LTB4 + O2 → (18E)-20-oxo-20-CoA-LTB4 + H2O2 | mitochondrion | 1.3.3.6 | ACOX3 or ACOX1 | -
HMR_1255 | (18E)-20-oxo-20-CoA-LTB4 + H2O → 20-CoA-20-oxo-18r-hydroxy-LTB4 | mitochondrion | 4.2.1.17 | HADHA or ECHS1 | -
HMR_1257 | 20-CoA-20-oxo-18r-hydroxy-LTB4 + NAD+ → 18,20-dioxo-20-CoA-LTB4 + H+ + NADH | mitochondrion | 1.1.1.35, 1.1.1.211 | HSD17B10 or HADHA or HADH | -
HMR_1259 | 18,20-dioxo-20-CoA-LTB4 + CoA → 18-CoA-18-oxo-dinor-LTB4 + acetyl-CoA | mitochondrion | 2.3.1.16, 1.1.1.211 | HADHA or HADHB or ACAA2 | -
HMR_1261 | 18-CoA-18-oxo-dinor-LTB4 + H2O → CoA + omega-carboxy-trinor-LTB4 | mitochondrion | 3.1.2.2 | ACOT7 or ACOT2 or BAAT or ACOT4 or ACOT1 or ACOT6 or ENSG00000205794 | -
HMR_1246 | 20-COOH-10,11-dihydro-LTB4 + NADP+ → 20-COOH-LTB4 + H+ + NADPH | compartment p | 1.1.1.184 | DHRS4 or CBR1 or CBR3 | -
HMR_1251 | 20-COOH-LTB4 + ATP + CoA ⇌ 20-CoA-20-oxo-LTB4 + AMP + PPi | compartment p | 6.2.1.3 | ACSL4 or ACSBG1 or ACSL3 or ACSBG2 or SLC27A2 or ACSL1 or ACSL6 or ACSL5 | -
HMR_1254 | 20-CoA-20-oxo-LTB4 + O2 → (18E)-20-oxo-20-CoA-LTB4 + H2O2 | compartment p | 1.3.3.6 | ACOX3 or ACOX1 | -
HMR_1256 | (18E)-20-oxo-20-CoA-LTB4 + H2O → 20-CoA-20-oxo-18r-hydroxy-LTB4 | compartment p | 4.2.1.17 | EHHADH | -
HMR_1258 | 20-CoA-20-oxo-18r-hydroxy-LTB4 + NAD+ → 18,20-dioxo-20-CoA-LTB4 + H+ + NADH | compartment p | 1.1.1.35, 1.1.1.211 | EHHADH or HSD17B4 | -
HMR_1260 | 18,20-dioxo-20-CoA-LTB4 + CoA → 18-CoA-18-oxo-dinor-LTB4 + acetyl-CoA | compartment p | 2.3.1.16 | ACAA1 or MYO5B | -
HMR_1262 | 18-CoA-18-oxo-dinor-LTB4 + H2O → CoA + omega-carboxy-trinor-LTB4 | compartment p | 3.1.2.2 | ACOT7 or ACOT2 or BAAT or ACOT4 or ACOT1 or ACOT6 or ENSG00000205794 | -
HMR_1250 | 20-COOH-LTB4 + ATP + CoA ⇌ 20-CoA-20-oxo-LTB4 + AMP + PPi | endoplasmic reticulum | 6.2.1.3 | ACSL4 or ACSBG1 or ACSL3 or ACSBG2 or SLC27A2 or ACSL1 or ACSL6 or ACSL5 | -
HMR_1265 | 10,11-dihydro-LTB4-CoA + AMP + PPi ⇌ 10,11-dihydro-LTB4 + ATP + CoA | endoplasmic reticulum | 6.2.1.3 | ACSL4 or ACSBG1 or ACSL3 or ACSBG2 or SLC27A2 or ACSL1 or ACSL6 or ACSL5 | -
HMR_1235 | 10,11-dihydro-LTB4 + H+ + NADPH + O2 → 20-OH-10,11-dihydro-LTB4 + H2O + NADP+ | endoplasmic reticulum | 1.14.13.30 | CYP4F11 or CYP4F22 or CYP4F2 or CYP4F8 or CYP4F3 | -
HMR_1237 | 20-OH-10,11-dihydro-LTB4 + H+ + NADPH + O2 → 10,11-dihydro-20-dihydroxy-LTB4 + H2O + NADP+ | endoplasmic reticulum | 1.14.13.30 | CYP4F11 or CYP4F22 or CYP4F2 or CYP4F8 or CYP4F3 | -
HMR_1239 | 10,11-dihydro-20-dihydroxy-LTB4 + H+ + NADPH + O2 → 10,11-dihydro-20-trihydroxy-LTB4 + H2O + NADP+ | endoplasmic reticulum | 1.14.13.30 | CYP4F11 or CYP4F22 or CYP4F2 or CYP4F8 or CYP4F3 | -
HMR_1270 | 10,11-dihydro-LTB4-CoA + O2 → 5(S),12(R)-dihydroxy-eicosa-2,8-trans-6,14-cis-tetraenoyl-CoA + H2O2 | mitochondrion | 1.3.3.6 | ACOX3 or ACOX1 | -
HMR_1272 | 5(S),12(R)-dihydroxy-eicosa-2,8-trans-6,14-cis-tetraenoyl-CoA + H2O → 3(S),5(S),12(R)-trihydroxy-eicosa-8-trans-6,14-cis-trienoyl-CoA | mitochondrion | 4.2.1.17 | HADHA or ECHS1 | -
HMR_1274 | 3(S),5(S),12(R)-trihydroxy-eicosa-8-trans-6,14-cis-trienoyl-CoA + NAD+ → 3-oxo-5(S),12(R)-dihydroxy-eicosa-8-trans-6,14-cis-trienoyl-CoA + H+ + NADH | mitochondrion | 1.1.1.35, 1.1.1.211 | HSD17B10 or HADHA or HADH | -
HMR_1276 | 3-oxo-5(S),12(R)-dihydroxy-eicosa-8-trans-6,14-cis-trienoyl-CoA + CoA → 3(S),10(R)-OH-octadeca-6-trans-4,12-cis-trienoyl-CoA + acetyl-CoA | mitochondrion | 2.3.1.16, 1.1.1.211 | HADHA or HADHB or ACAA2 | -
HMR_1278 | 3(S),10(R)-OH-octadeca-6-trans-4,12-cis-trienoyl-CoA + H2O → 3(S),10(R)-OH-octadeca-6-trans-4,12-cis-trienoate + CoA | mitochondrion | 3.1.2.2 | ACOT7 or ACOT2 or BAAT or ACOT4 or ACOT1 or ACOT6 or ENSG00000205794 | -
HMR_1271 | 10,11-dihydro-LTB4-CoA + O2 → 5(S),12(R)-dihydroxy-eicosa-2,8-trans-6,14-cis-tetraenoyl-CoA + H2O2 | compartment p | 1.3.3.6 | ACOX3 or ACOX1 | -
HMR_1273 | 5(S),12(R)-dihydroxy-eicosa-2,8-trans-6,14-cis-tetraenoyl-CoA + H2O → 3(S),5(S),12(R)-trihydroxy-eicosa-8-trans-6,14-cis-trienoyl-CoA | compartment p | 4.2.1.17 | EHHADH | -
HMR_1275 | 3(S),5(S),12(R)-trihydroxy-eicosa-8-trans-6,14-cis-trienoyl-CoA + NAD+ → 3-oxo-5(S),12(R)-dihydroxy-eicosa-8-trans-6,14-cis-trienoyl-CoA + H+ + NADH | compartment p | 1.1.1.35, 1.1.1.211 | EHHADH or HSD17B4 | -
HMR_1277 | 3-oxo-5(S),12(R)-dihydroxy-eicosa-8-trans-6,14-cis-trienoyl-CoA + CoA → 3(S),10(R)-OH-octadeca-6-trans-4,12-cis-trienoyl-CoA + acetyl-CoA | compartment p | 2.3.1.16 | ACAA1 or MYO5B | -
HMR_1279 | 3(S),10(R)-OH-octadeca-6-trans-4,12-cis-trienoyl-CoA + H2O → 3(S),10(R)-OH-octadeca-6-trans-4,12-cis-trienoate + CoA | compartment p | 3.1.2.2 | ACOT7 or ACOT2 or BAAT or ACOT4 or ACOT1 or ACOT6 or ENSG00000205794 | -
HMR_1287 | H+ + leukotriene E4 + NADPH + O2 → 20-hydroxy-LTE4 + H2O + NADP+ | compartment p | 1.14.13.34 | - | -
HMR_1288 | 20-hydroxy-LTE4 + NAD+ → 20-oxo-LTE4 + H+ + NADH | compartment p | 1.1.1.1 | ADHFE1 or ADH6 or ADH1A or ADH7 or ADH1B or ADH5 or ADH4 or ADH1C | -
HMR_1289 | 20-oxo-LTE4 + H2O + NAD+ → 20-COOH-LTE4 + H+ + NADH | compartment p | 1.2.1.3 | ALDH3A2 or ALDH2 or ALDH1B1 or ALDH9A1 or ALDH7A1 | -
HMR_1290 | 20-COOH-LTE4-CoA + AMP + PPi ⇌ 20-COOH-LTE4 + ATP + CoA | compartment p | 6.2.1.3 | ACSL4 or ACSBG1 or ACSL3 or ACSBG2 or SLC27A2 or ACSL1 or ACSL6 or ACSL5 | -
HMR_1291 | 20-COOH-LTE4-CoA + O2 → (18E)-20-oxo-20-CoA-LTE4 + H2O2 | compartment p | 1.3.3.6 | ACOX3 or ACOX1 | -
HMR_1292 | (18E)-20-oxo-20-CoA-LTE4 + H2O → 18(R)-hydroxy-20-oxo-20-CoA-LTE4 | compartment p | 4.2.1.17 | EHHADH | -
HMR_1293 | 18(R)-hydroxy-20-oxo-20-CoA-LTE4 + NAD+ → 20-COOH-18-oxo-LTE4-CoA + H+ + NADH | compartment p | 1.1.1.35, 1.1.1.211 | EHHADH or HSD17B4 | -
HMR_1294 | 20-COOH-18-oxo-LTE4-CoA + CoA → acetyl-CoA + omega-COOH-dinor-LTE4-CoA | compartment p | 2.3.1.16 | ACAA1 or MYO5B | -
HMR_1295 | 18-COOH-LTE4 + CoA ⇌ H2O + omega-COOH-dinor-LTE4-CoA | compartment p | 3.1.2.2 | ACOT7 or ACOT2 or BAAT or ACOT4 or ACOT1 or ACOT6 or ENSG00000205794 | -
HMR_1296 | O2 + omega-COOH-dinor-LTE4-CoA → 18-COOH-(16E)-dinor-LTE5-CoA + 7 H+ | compartment p | 1.3.3.6 | ACOX3 or ACOX1 | -
HMR_1297 | 18-COOH-(15E)-dinor-LTE4-CoA + NADP+ ⇌ 18-COOH-(16E)-dinor-LTE5-CoA + 6 H+ + NADPH | compartment p | 1.3.1.34 | DECR1 or DECR2 | -
HMR_1298 | 16e-18-oxo-18-CoA-dinor-LTE4 ⇌ 18-COOH-(15E)-dinor-LTE4-CoA | compartment p | 5.3.3.8 | EHHADH or ECI1 or ECI2 | -
HMR_1299 | 16e-18-oxo-18-CoA-dinor-LTE4 + H2O → 16(S)-hydroxy-18-oxo-18-CoA-LTE4 | compartment p | 4.2.1.17 | EHHADH | -
HMR_1300 | 16(S)-hydroxy-18-oxo-18-CoA-LTE4 + NAD+ → 16,18-oxo-18-CoA-dinor-LTE4 + H+ + NADH | compartment p | 1.1.1.35, 1.1.1.211 | EHHADH or HSD17B4 | -
HMR_1301 | 16e-18-oxo-18-CoA-dinor-LTE4 + CoA → acetyl-CoA + 5 H+ + omega-COOH-tetranor-LTE3-CoA | compartment p | 2.3.1.16 | ACAA1 or MYO5B | -
HMR_1302 | H2O + omega-COOH-tetranor-LTE3-CoA → CoA + omega-COOH-tetranor-LTE3 | compartment p | 3.1.2.27, 2.3.1.65 | ACOT8 or BAAT | -
HMR_1303 | 5 H+ + O2 + omega-COOH-tetranor-LTE3-CoA → (13E)-tetranor-16-oxo-16-CoA-LTE4 + H2O2 | compartment p | 1.3.3.6 | ACOX3 or ACOX1 | -
HMR_1304 | (13E)-tetranor-16-oxo-16-CoA-LTE4 + H2O → (13E)-tetranor-16-carboxy-LTE4 + CoA | compartment p | 3.1.2.2 | ACOT7 or ACOT2 or BAAT or ACOT4 or ACOT1 or ACOT6 or ENSG00000205794 | -